Staphylococcus aureus RF122 SEED model (ModelSEED/ProjectNotebooks): Butanol Biosynthesis
Organism: Staphylococcus aureus RF122
3 reactions and 4 genes.

- (S)-3-Hydroxybutyryl-CoA <-> H2O + Crotonyl-CoA in the cytosol. (S)-3-Hydroxybutanoyl-CoA hydro-lyase (EC 4.2.1.17), encoded by peg.391.
- NADH + H+ + Crotonyl-CoA -> NAD + Butyryl-CoA in the cytosol. Butanoyl-CoA:(acceptor) 2,3-oxidoreductase (EC 1.3.1.44), encoded by (peg.233) or (peg.2110).
- Acetyl-CoA + Formate <-> CoA + Pyruvate in the cytosol. Acetyl-CoA:formate C-acetyltransferase (EC 2.3.1.54), encoded by peg.384.

Genes: peg.233, peg.2110, peg.391, peg.384